One subsystem of iXL608_Methylocystis bryophila (xinlia/GEM_iXL608), a genome-scale metabolic model of Methylocystis bryophila: 7 reactions and 13 genes.
The model file names no subsystems; reactions are grouped by the subsystem or pathway that their identifiers have in BiGG, VMH, KEGG or MetaCyc, so a group may be only a fragment of its pathway.

1. Adenine phosphoribosyltransferase, EC 2.4.2.7
   5-Amino-1-(5-Phospho-D-ribosyl)imidazole-4-carboxamide + Diphosphate ⇌ C04051 + 5-Phospho-alpha-D-ribose 1-diphosphate  (cytosol)
   Genes: DSM21852_10070
   Rhea 31135, 31136; KEGG R04378; MetaNetX MNXR95483

2. GMP:diphosphate 5-phospho-alpha-D-ribosyltransferase, EC 2.4.2.22, 2.4.2.7, 2.4.2.8
   Guanine + H+ + 5-Phospho-alpha-D-ribose 1-diphosphate → GMP + Diphosphate  (cytosol)
   Genes: DSM21852_00450 or DSM21852_27970
   Rhea 25424, 25425; KEGG R01229; MetaNetX MNXR100409

3. FGAM cyclo-ligase, EC 6.3.3.1
   N2-Formyl-N1-(5-phospho-D-ribosyl)glycinamide + ATP → 5-amino-1-(5-phospho-D-ribosyl)imidazole + ADP + Phosphate  (cytosol)
   Genes: DSM21852_24040
   KEGG R04208

4. Guanosine 3'-diphosphate 5'-triphosphate 5'-phosphohydrolase, EC 3.6.1.11, 3.6.1.40
   Guanosine 3'-diphosphate 5'-triphosphate + H2O ⇌ Guanosine 3',5'-bis(diphosphate) + 2 H+ + Phosphate  (cytosol)
   Genes: DSM21852_00280 or DSM21852_13040
   Rhea 13073, 13074; KEGG R03409; MetaNetX MNXR100099

5. Guanylate cyclase, EC 4.6.1.1, 4.6.1.2
   GTP → 3',5'-Cyclic GMP + H+ + Diphosphate  (cytosol)
   Genes: DSM21852_03530 or DSM21852_24390 or DSM21852_29670 or DSM21852_32080 or DSM21852_33820 or DSM21852_41560
   Rhea 13665, 13666; KEGG R00434; MetaNetX MNXR100463

6. ATP:nucleoside-diphosphate phosphotransferase, EC 2.7.4.6
   Nucleoside diphosphate + ATP ⇌ Nucleoside triphosphate + ADP  (cytosol)
   Genes: DSM21852_39000
   KEGG R00331

7. Nucleoside diphosphate kinase  ATPIDP, EC 2.7.4.6
   IDP + ATP ⇌ ITP + ADP  (cytosol)
   Genes: DSM21852_39000
   Rhea 30347, 30348; KEGG R00722; MetaNetX MNXR101941

Genes: DSM21852_10070, DSM21852_24040, DSM21852_00280, DSM21852_13040, DSM21852_00450, DSM21852_27970, DSM21852_03530, DSM21852_24390, DSM21852_29670, DSM21852_32080, DSM21852_33820, DSM21852_41560, DSM21852_39000

Subsystem: Purine metabolism